A KEGG organism pathway
Organism: Saccharolobus solfataricus SARC-C (Prokaryotes > Archaea > Thermoproteota > Saccharolobus)
Derived from the reference map by orthology, which does not show that the pathway is active here.

[Reactions]
* Crotonoyl-CoA => (S)-3-Hydroxybutanoyl-CoA. (S)-3-Hydroxybutanoyl-CoA <=> Crotonoyl-CoA + H2O (R03026, EC 4.2.1.17). Catalysed by enoyl-CoA hydratase: SULC_0428.
* Acetoacetyl-CoA => Acetyl-CoA. 2 Acetyl-CoA <=> CoA + Acetoacetyl-CoA (R00238, EC 2.3.1.9). Catalysed by acetyl-CoA C-acetyltransferase: SULC_0180, SULC_0429, SULC_0499, SULC_0668, SULC_1634, SULC_2800, SULC_2801.
* Enzyme N6-(dihydrolipoyl)lysine => Enzyme N6-(lipoyl)lysine. Enzyme N6-(dihydrolipoyl)lysine + NAD+ <=> Enzyme N6-(lipoyl)lysine + NADH + H+ (R07618, EC 1.8.1.4). Catalysed by dihydrolipoyl dehydrogenase: SULC_0364, SULC_2125, SULC_2387, SULC_2418.

The pathway described above: Lysine degradation - Saccharolobus solfataricus SARC-C
KEGG pathway ssof00310
Class: Metabolism > Amino acid metabolism
